Pathway: Carbon metabolism - Klebsiella pneumoniae subsp. pneumoniae KPNIH32
KEGG pathway kpg01200
Organism: Klebsiella pneumoniae subsp. pneumoniae KPNIH32 (Prokaryotes > Bacteria > Enterobacteria > Klebsiella)
Genes are placed on KEGG's reference pathway by orthology. The organism may not use every step.
Class: Pathway map

Carbon metabolism is the most basic aspect of life. This map presents an overall view of central carbon metabolism, where the number of carbons is shown for each compound denoted by a circle, excluding a cofactor (CoA, CoM, THF, or THMPT) that is replaced by an asterisk. The map contains carbon utilization pathways of glycolysis (map00010), pentose phosphate pathway (map00030), and citrate cycle (map00020), and six known carbon fixation pathways (map00710 and map00720) as well as some pathways of methane metabolism (map00680). The six carbon fixation pathways are: (1) reductive pentose phosphate cycle (Calvin cycle) in plants and cyanobacteria that perform oxygenic photosynthesis, (2) reductive citrate cycle in photosynthetic green sulfur bacteria and some chemolithoautotrophs, (3) 3-hydroxypropionate bi-cycle in photosynthetic green nonsulfur bacteria, two variants of 4-hydroxybutyrate pathways in Crenarchaeota called (4) hydroxypropionate-hydroxybutyrate cycle and (5) dicarboxylate-hydroxybutyrate cycle, and (6) reductive acetyl-CoA pathway in methanogenic bacteria.

Pentose phosphate pathway (Pentose phosphate cycle) (module M00004, complete in this genome):
Step 1: beta-D-Glucose 6-phosphate => D-Glucono-1,5-lactone 6-phosphate. beta-D-Glucose 6-phosphate + NADP+ <=> D-Glucono-1,5-lactone 6-phosphate + NADPH + H+ (R02736, EC 1.1.1.363, 1.1.1.49). Catalysed by glucose-6-phosphate 1-dehydrogenase: KPNIH32_17045. Alternatively: beta-D-Glucose 6-phosphate + NAD+ <=> D-Glucono-1,5-lactone 6-phosphate + NADH + H+ (R10907, EC 1.1.1.363). Catalysed by glucose-6-phosphate 1-dehydrogenase: KPNIH32_17045.
Step 2: D-Glucono-1,5-lactone 6-phosphate => 6-Phospho-D-gluconate. D-Glucono-1,5-lactone 6-phosphate + H2O <=> 6-Phospho-D-gluconate (R02035, EC 3.1.1.31). Catalysed by 6-phosphogluconolactonase: KPNIH32_02645, KPNIH32_08385.
Step 3: 6-Phospho-D-gluconate => D-Ribulose 5-phosphate. 6-Phospho-D-gluconate + NADP+ <=> D-Ribulose 5-phosphate + CO2 + NADPH + H+ (R01528, EC 1.1.1.44). Catalysed by 6-phosphogluconate dehydrogenase: KPNIH32_18350. Alternatively: 6-Phospho-D-gluconate + NAD+ <=> D-Ribulose 5-phosphate + CO2 + NADH + H+ (R10221, EC 1.1.1.343). Catalysed by 6-phosphogluconate dehydrogenase: KPNIH32_18350.
Step 4: D-Ribulose 5-phosphate <=> D-Xylulose 5-phosphate (R01529, EC 5.1.3.1). Catalysed by ribulose-phosphate 3-epimerase: KPNIH32_25620.
Step 5: From the product of step 3: D-Ribulose 5-phosphate <=> D-Ribose 5-phosphate. D-Ribose 5-phosphate <=> D-Ribulose 5-phosphate (R01056, EC 5.3.1.6). Catalysed by ribose 5-phosphate isomerase A: KPNIH32_23085.
Step 6: D-Ribose 5-phosphate + D-Xylulose 5-phosphate <=> Sedoheptulose 7-phosphate + D-Glyceraldehyde 3-phosphate. Sedoheptulose 7-phosphate + D-Glyceraldehyde 3-phosphate <=> D-Ribose 5-phosphate + D-Xylulose 5-phosphate (R01641, EC 2.2.1.1). Catalysed by transketolase: KPNIH32_07475, KPNIH32_07480, KPNIH32_08640, KPNIH32_08645, KPNIH32_19890, KPNIH32_23130.
Step 7: Sedoheptulose 7-phosphate + D-Glyceraldehyde 3-phosphate <=> D-Erythrose 4-phosphate + D-Fructose 6-phosphate (R08575, EC 2.2.1.2). Catalysed by transaldolase: KPNIH32_03855, KPNIH32_19885.
Step 8: D-Erythrose 4-phosphate + D-Xylulose 5-phosphate <=> D-Fructose 6-phosphate + D-Glyceraldehyde 3-phosphate. D-Fructose 6-phosphate + D-Glyceraldehyde 3-phosphate <=> D-Erythrose 4-phosphate + D-Xylulose 5-phosphate (R01067, EC 2.2.1.1). Catalysed by transketolase: KPNIH32_07475, KPNIH32_07480, KPNIH32_08640, KPNIH32_08645, KPNIH32_19890, KPNIH32_23130.
Step 9: D-Fructose 6-phosphate <=> alpha-D-Glucose 6-phosphate. alpha-D-Glucose 6-phosphate <=> D-Fructose 6-phosphate (R13199, EC 5.3.1.9). Catalysed by glucose-6-phosphate isomerase: pgi (KPNIH32_01385).
Step 10: alpha-D-Glucose 6-phosphate <=> beta-D-Glucose 6-phosphate (R02739, EC 5.3.1.9). Catalysed by glucose-6-phosphate isomerase: pgi.

Glycolysis (Embden-Meyerhof pathway), glucose => pyruvate (module M00001, complete in this genome):
Step 1: alpha-D-Glucose => alpha-D-Glucose 6-phosphate. ATP + alpha-D-Glucose <=> ADP + alpha-D-Glucose 6-phosphate (R01786, EC 2.7.1.2). Catalysed by glucokinase: glk (KPNIH32_19565).
Step 2: alpha-D-Glucose 6-phosphate <=> D-Fructose 6-phosphate. Reaction R13199 (pgi), as in step 9 of module M00004.
Step 3: D-Fructose 6-phosphate => D-Fructose 1,6-bisphosphate. ATP + D-Fructose 6-phosphate <=> ADP + D-Fructose 1,6-bisphosphate (R00756, EC 2.7.1.11). Catalysed by 6-phosphofructokinase 1: KPNIH32_00240, KPNIH32_00395; 6-phosphofructokinase 2: KPNIH32_16040.
Step 4: D-Fructose 1,6-bisphosphate <=> Glycerone phosphate + D-Glyceraldehyde 3-phosphate (R01068, EC 4.1.2.13). Catalysed by fructose-bisphosphate aldolase, class II: KPNIH32_00255, KPNIH32_05720, KPNIH32_23115; fructose-bisphosphate aldolase, class I: KPNIH32_18575.
Step 5: Glycerone phosphate <=> D-Glyceraldehyde 3-phosphate. D-Glyceraldehyde 3-phosphate <=> Glycerone phosphate (R01015, EC 5.3.1.1). Catalysed by triosephosphate isomerase (TIM): KPNIH32_26920.
Step 6: D-Glyceraldehyde 3-phosphate <=> 3-Phospho-D-glyceroyl phosphate. D-Glyceraldehyde 3-phosphate + Orthophosphate + NAD+ <=> 3-Phospho-D-glyceroyl phosphate + NADH + H+ (R01061, EC 1.2.1.12). Catalysed by glyceraldehyde 3-phosphate dehydrogenase (phosphorylating): KPNIH32_10725, KPNIH32_12330, KPNIH32_13515.
Step 7: 3-Phospho-D-glyceroyl phosphate <=> 3-Phospho-D-glycerate. ATP + 3-Phospho-D-glycerate <=> ADP + 3-Phospho-D-glyceroyl phosphate (R01512, EC 2.7.2.3). Catalysed by phosphoglycerate kinase: KPNIH32_23120.
Step 8: 3-Phospho-D-glycerate <=> 2-Phospho-D-glycerate. 2-Phospho-D-glycerate <=> 3-Phospho-D-glycerate (R01518, EC 5.4.2.11, 5.4.2.12). Catalysed by 2,3-bisphosphoglycerate-dependent phosphoglycerate mutase: gpmA (KPNIH32_08320); 2,3-bisphosphoglycerate-independent phosphoglycerate mutase: KPNIH32_26670; 2,3-bisphosphoglycerate-dependent phosphoglycerate mutase: KPNIH32_03780.
Step 9: 2-Phospho-D-glycerate <=> Phosphoenolpyruvate. 2-Phospho-D-glycerate <=> Phosphoenolpyruvate + H2O (R00658, EC 4.2.1.11). Catalysed by enolase 1/2/3: eno (KPNIH32_21970).
Step 10: Phosphoenolpyruvate => Pyruvate. ATP + Pyruvate <=> ADP + Phosphoenolpyruvate (R00200, EC 2.7.1.40). Catalysed by pyruvate kinase: KPNIH32_15765, KPNIH32_17060.

Citrate cycle (TCA cycle, Krebs cycle) (module M00009, complete in this genome):
Step 1: Acetyl-CoA + Oxaloacetate <=> Citrate. Citrate + CoA <=> Acetyl-CoA + H2O + Oxaloacetate (R00351, EC 2.3.3.1). Catalysed by citrate synthase: gltA (KPNIH32_06795), gltA (KPNIH32_08150).
Step 2: Citrate => Isocitrate. Citrate <=> cis-Aconitate + H2O (R01325, EC 4.2.1.3). Catalysed by aconitate hydratase 2 / 2-methylisocitrate dehydratase: KPNIH32_04485; aconitate hydratase A / 2-methylisocitrate dehydratase: KPNIH32_11200. Then: Isocitrate <=> cis-Aconitate + H2O (R01900, EC 4.2.1.3). Catalysed by aconitate hydratase 2 / 2-methylisocitrate dehydratase: KPNIH32_04485; aconitate hydratase A / 2-methylisocitrate dehydratase: KPNIH32_11200. Alternatively: Citrate <=> Isocitrate (R01324, EC 4.2.1.3). Catalysed by aconitate hydratase 2 / 2-methylisocitrate dehydratase: KPNIH32_04485; aconitate hydratase A / 2-methylisocitrate dehydratase: KPNIH32_11200.
Step 3: Isocitrate => 2-Oxoglutarate. Isocitrate + NADP+ <=> Oxalosuccinate + NADPH + H+ (R01899, EC 1.1.1.42). Catalysed by isocitrate dehydrogenase: KPNIH32_10435. Then: Oxalosuccinate <=> 2-Oxoglutarate + CO2 (R00268, EC 1.1.1.42). Catalysed by isocitrate dehydrogenase: KPNIH32_10435. Alternatively: Isocitrate + NADP+ <=> 2-Oxoglutarate + CO2 + NADPH + H+ (R00267, EC 1.1.1.42). Catalysed by isocitrate dehydrogenase: KPNIH32_10435.
Step 4: 2-Oxoglutarate + Enzyme N6-(lipoyl)lysine => [Dihydrolipoyllysine-residue succinyltransferase] S-succinyldihydrolipoyllysine. 2-Oxoglutarate + Thiamin diphosphate <=> 3-Carboxy-1-hydroxypropyl-ThPP + CO2 (R00621, EC 1.2.4.2). Catalysed by 2-oxoglutarate dehydrogenase E1 component: KPNIH32_08175. Then: 3-Carboxy-1-hydroxypropyl-ThPP + Enzyme N6-(lipoyl)lysine <=> [Dihydrolipoyllysine-residue succinyltransferase] S-succinyldihydrolipoyllysine + Thiamin diphosphate (R03316, EC 1.2.4.2). Catalysed by 2-oxoglutarate dehydrogenase E1 component: KPNIH32_08175. Alternatively: 2-Oxoglutarate + Enzyme N6-(lipoyl)lysine <=> [Dihydrolipoyllysine-residue succinyltransferase] S-succinyldihydrolipoyllysine + CO2 (R01700, EC 1.2.4.2). Catalysed by 2-oxoglutarate dehydrogenase E1 component: KPNIH32_08175.
Step 5: [Dihydrolipoyllysine-residue succinyltransferase] S-succinyldihydrolipoyllysine => Succinyl-CoA + Enzyme N6-(dihydrolipoyl)lysine. Succinyl-CoA + Enzyme N6-(dihydrolipoyl)lysine <=> CoA + [Dihydrolipoyllysine-residue succinyltransferase] S-succinyldihydrolipoyllysine (R02570, EC 2.3.1.61). Catalysed by 2-oxoglutarate dehydrogenase E2 component (dihydrolipoamide succinyltransferase): KPNIH32_08180.
Step 6: Enzyme N6-(dihydrolipoyl)lysine => Enzyme N6-(lipoyl)lysine. Enzyme N6-(dihydrolipoyl)lysine + NAD+ <=> Enzyme N6-(lipoyl)lysine + NADH + H+ (R07618, EC 1.8.1.4). Catalysed by dihydrolipoyl dehydrogenase: KPNIH32_04460, KPNIH32_05255.
Step 7: Succinyl-CoA <=> Succinate. ATP + Succinate + CoA <=> ADP + Orthophosphate + Succinyl-CoA (R00405, EC 6.2.1.5). Catalysed by succinyl-CoA synthetase alpha subunit: KPNIH32_08190; succinyl-CoA synthetase beta subunit: sucC (KPNIH32_08185).
Step 8: Succinate <=> Fumarate. Quinone + Succinate <=> Hydroquinone + Fumarate (R02164, EC 1.3.5.1). Catalysed by succinate dehydrogenase flavoprotein subunit: sdhA (KPNIH32_08165); succinate dehydrogenase iron-sulfur subunit: sdhB (KPNIH32_08170); succinate dehydrogenase cytochrome b subunit: sdhC (KPNIH32_08155); succinate dehydrogenase membrane anchor subunit: sdhD (KPNIH32_08160); succinate dehydrogenase flavoprotein subunit: KPNIH32_02195; succinate dehydrogenase iron-sulfur subunit: KPNIH32_02190; succinate dehydrogenase subunit C: KPNIH32_02185; succinate dehydrogenase subunit D: KPNIH32_02180.
Step 9: Fumarate <=> (S)-Malate. (S)-Malate <=> Fumarate + H2O (R01082, EC 4.2.1.2). Catalysed by fumarate hydratase, class I: KPNIH32_12400, KPNIH32_12565; fumarate hydratase, class II: fumC (KPNIH32_12405).
Step 10: (S)-Malate => Oxaloacetate. (S)-Malate + NAD+ <=> Oxaloacetate + NADH + H+ (R00342, EC 1.1.1.37). Catalysed by malate dehydrogenase: KPNIH32_24930. Alternatively: (S)-Malate + Quinone <=> Oxaloacetate + Hydroquinone (R00361, EC 1.1.5.4). Catalysed by malate dehydrogenase (quinone): KPNIH32_12610, KPNIH32_18990.

Glyoxylate cycle (module M00012, complete in this genome):
Step 1: Acetyl-CoA + Oxaloacetate <=> Citrate. Reaction R00351 (gltA), as in step 1 of module M00009.
Step 2: Citrate => cis-Aconitate. Reaction R01325 (KPNIH32_04485, KPNIH32_11200), as in step 2 of module M00009.
Step 3: cis-Aconitate => Isocitrate. Reaction R01900 (KPNIH32_04485, KPNIH32_11200), as in step 2 of module M00009.
Step 4: Isocitrate => Glyoxylate. Isocitrate <=> Succinate + Glyoxylate (R00479, EC 4.1.3.1). Catalysed by isocitrate/methylisocitrate lyase: KPNIH32_01300.
Step 5: Acetyl-CoA + Glyoxylate <=> (S)-Malate. (S)-Malate + CoA <=> Acetyl-CoA + H2O + Glyoxylate (R00472, EC 2.3.3.9). Catalysed by malate synthase: KPNIH32_01295.
Step 6: (S)-Malate <=> Oxaloacetate. Reaction R00342 (KPNIH32_24930), as in step 10 of module M00009.

Entner-Doudoroff pathway, glucose-6P => glyceraldehyde-3P + pyruvate (module M00008, complete in this genome):
Step 1: beta-D-Glucose 6-phosphate => D-Glucono-1,5-lactone 6-phosphate. Reaction R02736 (KPNIH32_17045), as in step 1 of module M00004.
Step 2: D-Glucono-1,5-lactone 6-phosphate => 6-Phospho-D-gluconate. Reaction R02035 (KPNIH32_02645, KPNIH32_08385), as in step 2 of module M00004.
Step 3: 6-Phospho-D-gluconate => 2-Dehydro-3-deoxy-6-phospho-D-gluconate. 6-Phospho-D-gluconate <=> 2-Dehydro-3-deoxy-6-phospho-D-gluconate + H2O (R02036, EC 4.2.1.12). Catalysed by phosphogluconate dehydratase: KPNIH32_17040.
Step 4: 2-Dehydro-3-deoxy-6-phospho-D-gluconate <=> D-Glyceraldehyde 3-phosphate + Pyruvate (R05605, EC 4.1.2.14). Catalysed by 2-dehydro-3-deoxyphosphogluconate aldolase / (4S)-4-hydroxy-2-oxoglutarate aldolase: KPNIH32_17035.

Glycine cleavage system (module M00621, complete in this genome):
Step 1: Glycine + Lipoylprotein <=> [Protein]-S8-aminomethyldihydrolipoyllysine + CO2 (R03425, EC 1.4.4.2). Catalysed by glycine cleavage system P protein (glycine dehydrogenase): KPNIH32_23030.
Step 2: [Protein]-S8-aminomethyldihydrolipoyllysine + Tetrahydrofolate <=> Dihydrolipoylprotein + 5,10-Methylenetetrahydrofolate + Ammonia (R04125, EC 2.1.2.10). Catalysed by glycine cleavage system T protein (aminomethyltransferase): gcvT (KPNIH32_23040).
Step 3: Dihydrolipoylprotein => Lipoylprotein. Dihydrolipoylprotein + NAD+ <=> Lipoylprotein + NADH + H+ (R03815, EC 1.8.1.4). Catalysed by dihydrolipoyl dehydrogenase: KPNIH32_04460, KPNIH32_05255.
Step 4: From the substrate of step 2: Glycine + Tetrahydrofolate => Ammonia + 5,10-Methylenetetrahydrofolate. Glycine + Tetrahydrofolate + NAD+ <=> 5,10-Methylenetetrahydrofolate + Ammonia + CO2 + NADH + H+ (R01221, EC 1.4.1.27). Catalysed by glycine cleavage system P protein (glycine dehydrogenase): KPNIH32_23030; dihydrolipoyl dehydrogenase: KPNIH32_04460, KPNIH32_05255; glycine cleavage system T protein (aminomethyltransferase): gcvT; glycine cleavage system H protein: KPNIH32_23035.

Serine biosynthesis, glycerate-3P => serine (module M00020, complete in this genome):
Step 1: 3-Phospho-D-glycerate => 3-Phosphonooxypyruvate. 3-Phospho-D-glycerate + NAD+ <=> 3-Phosphonooxypyruvate + NADH + H+ (R01513, EC 1.1.1.95). Catalysed by D-3-phosphoglycerate dehydrogenase / 2-oxoglutarate reductase: KPNIH32_05225, KPNIH32_07665, KPNIH32_23075.
Step 2: 3-Phosphonooxypyruvate => O-Phospho-L-serine. O-Phospho-L-serine + 2-Oxoglutarate <=> 3-Phosphonooxypyruvate + L-Glutamate (R04173, EC 2.6.1.52). Catalysed by phosphoserine aminotransferase: KPNIH32_09450.
Step 3: O-Phospho-L-serine => L-Serine. O-Phospho-L-serine + H2O <=> L-Serine + Orthophosphate (R00582, EC 3.1.3.3). Catalysed by phosphoserine phosphatase: serB (KPNIH32_03745).

Pyruvate oxidation, pyruvate => acetyl-CoA (module M00307, complete in this genome):
Step 1: Pyruvate + Thiamin diphosphate => 2-(alpha-Hydroxyethyl)thiamine diphosphate. Pyruvate + Thiamin diphosphate <=> 2-(alpha-Hydroxyethyl)thiamine diphosphate + CO2 (R00014, EC 1.2.4.1). Catalysed by pyruvate dehydrogenase E1 component: aceE (KPNIH32_04450).
Step 2: 2-(alpha-Hydroxyethyl)thiamine diphosphate + Enzyme N6-(lipoyl)lysine <=> [Dihydrolipoyllysine-residue acetyltransferase] S-acetyldihydrolipoyllysine + Thiamin diphosphate (R03270, EC 1.2.4.1). Catalysed by pyruvate dehydrogenase E1 component: aceE.
Step 3: [Dihydrolipoyllysine-residue acetyltransferase] S-acetyldihydrolipoyllysine => Acetyl-CoA + Enzyme N6-(dihydrolipoyl)lysine. Acetyl-CoA + Enzyme N6-(dihydrolipoyl)lysine <=> CoA + [Dihydrolipoyllysine-residue acetyltransferase] S-acetyldihydrolipoyllysine (R02569, EC 2.3.1.12). Catalysed by pyruvate dehydrogenase E2 component (dihydrolipoyllysine-residue acetyltransferase): aceF (KPNIH32_04455), KPNIH32_05260.
  Alternative to steps 1-3: Pyruvate => Acetyl-CoA. Pyruvate + CoA + NAD+ <=> Acetyl-CoA + CO2 + NADH + H+ (R00209, EC 1.2.1.104). Catalysed by pyruvate dehydrogenase E1 component: aceE; dihydrolipoyl dehydrogenase: KPNIH32_04460, KPNIH32_05255; pyruvate dehydrogenase E2 component (dihydrolipoyllysine-residue acetyltransferase): aceF, KPNIH32_05260. Alternatively: 2 Reduced ferredoxin + Acetyl-CoA + CO2 + 2 H+ <=> 2 Oxidized ferredoxin + Pyruvate + CoA (R01196, EC 1.2.7.1). Catalysed by pyruvate-ferredoxin/flavodoxin oxidoreductase: KPNIH32_12085. Alternatively: Pyruvate + CoA + Oxidized flavodoxin <=> Acetyl-CoA + CO2 + Reduced flavodoxin (R10866, EC 1.2.8.1). Catalysed by pyruvate-ferredoxin/flavodoxin oxidoreductase: KPNIH32_12085.
Step 4: Enzyme N6-(dihydrolipoyl)lysine => Enzyme N6-(lipoyl)lysine. Reaction R07618 (KPNIH32_04460, KPNIH32_05255), as in step 6 of module M00009.

Cysteine biosynthesis, serine => cysteine (module M00021, complete in this genome):
Step 1: L-Serine => O-Acetyl-L-serine. L-Serine + Acetyl-CoA <=> O-Acetyl-L-serine + CoA (R00586, EC 2.3.1.30). Catalysed by serine O-acetyltransferase: cysE (KPNIH32_26645).
Step 2: O-Acetyl-L-serine + Hydrogen sulfide => L-Cysteine. O-Acetyl-L-serine + Hydrogen sulfide <=> L-Cysteine + Acetate (R00897, EC 2.5.1.47). Catalysed by cysteine synthase: KPNIH32_19685.

Phosphate acetyltransferase-acetate kinase pathway, acetyl-CoA => acetate (module M00579, complete in this genome):
Step 1: Acetyl-CoA <=> Acetyl phosphate. Acetyl-CoA + Orthophosphate <=> CoA + Acetyl phosphate (R00230, EC 2.3.1.8). Catalysed by phosphate acetyltransferase: KPNIH32_19295.
Step 2: Acetyl phosphate <=> Acetate. ATP + Acetate <=> ADP + Acetyl phosphate (R00315, EC 2.7.2.1). Catalysed by acetate kinase: KPNIH32_19290.

Reductive pentose phosphate cycle (Calvin cycle) (module M00165, partly present):
Step 1: CO2 + D-Ribulose 1,5-bisphosphate => 3-Phospho-D-glycerate. Reaction R00024. No gene is listed for this step.
Step 2: 3-Phospho-D-glycerate <=> 3-Phospho-D-glyceroyl phosphate. Reaction R01512 (KPNIH32_23120), as in step 7 of module M00001.
Step 3: 3-Phospho-D-glyceroyl phosphate <=> D-Glyceraldehyde 3-phosphate. Reaction R01061 (KPNIH32_10725, KPNIH32_12330, KPNIH32_13515), as in step 6 of module M00001.
Step 4: D-Glyceraldehyde 3-phosphate <=> Glycerone phosphate. Reaction R01015 (KPNIH32_26920), as in step 5 of module M00001.
Step 5: D-Glyceraldehyde 3-phosphate + Glycerone phosphate <=> D-Fructose 1,6-bisphosphate. Reaction R01068 (KPNIH32_00255, KPNIH32_05720, KPNIH32_23115, KPNIH32_18575), as in step 4 of module M00001.
Step 6: D-Fructose 1,6-bisphosphate => D-Fructose 6-phosphate. D-Fructose 1,6-bisphosphate + H2O <=> D-Fructose 6-phosphate + Orthophosphate (R00762, EC 3.1.3.11). Catalysed by fructose-1,6-bisphosphatase II: KPNIH32_26900; fructose-1,6-bisphosphatase I: KPNIH32_02560.
Step 7: D-Fructose 6-phosphate + D-Glyceraldehyde 3-phosphate <=> D-Erythrose 4-phosphate + D-Xylulose 5-phosphate. Reaction R01067 (KPNIH32_07475, KPNIH32_07480, KPNIH32_08640, KPNIH32_08645, KPNIH32_19890, KPNIH32_23130), as in step 8 of module M00004.
Step 8: D-Erythrose 4-phosphate + Glycerone phosphate => Sedoheptulose 1,7-bisphosphate. Sedoheptulose 1,7-bisphosphate <=> Glycerone phosphate + D-Erythrose 4-phosphate (R01829, EC 4.1.2.13). Catalysed by fructose-bisphosphate aldolase, class II: KPNIH32_00255, KPNIH32_05720, KPNIH32_23115; fructose-bisphosphate aldolase, class I: KPNIH32_18575.
Step 9: From the product of step 7: D-Erythrose 4-phosphate + D-Fructose 6-phosphate <=> Sedoheptulose 7-phosphate + D-Glyceraldehyde 3-phosphate. Reaction R08575 (KPNIH32_03855, KPNIH32_19885), as in step 7 of module M00004.
Step 10: From the product of step 8: Sedoheptulose 1,7-bisphosphate => Sedoheptulose 7-phosphate. Reaction R01845. No gene is listed for this step.
Step 11: Sedoheptulose 7-phosphate + D-Glyceraldehyde 3-phosphate <=> D-Ribose 5-phosphate + D-Xylulose 5-phosphate. Reaction R01641 (KPNIH32_07475, KPNIH32_07480, KPNIH32_08640, KPNIH32_08645, KPNIH32_19890, KPNIH32_23130), as in step 6 of module M00004.
Step 12: D-Ribose 5-phosphate <=> D-Ribulose 5-phosphate. Reaction R01056 (KPNIH32_23085), as in step 5 of module M00004.
Step 13: From the product of step 11: D-Xylulose 5-phosphate <=> D-Ribulose 5-phosphate. Reaction R01529 (KPNIH32_25620), as in step 4 of module M00004.
Step 14: D-Ribulose 5-phosphate => D-Ribulose 1,5-bisphosphate. ATP + D-Ribulose 5-phosphate <=> ADP + D-Ribulose 1,5-bisphosphate (R01523, EC 2.7.1.19). Catalysed by phosphoribulokinase: KPNIH32_25535.

Reductive citrate cycle (Arnon-Buchanan cycle) (module M00173, partly present):
Step 1: Acetyl-CoA <=> Pyruvate. Reaction R01196 (KPNIH32_12085), as in the alternative to steps 1-3 of module M00307. Alternatively: Reaction R10866 (KPNIH32_12085), as in the alternative to steps 1-3 of module M00307.
Step 2: Pyruvate => Phosphoenolpyruvate. ATP + Pyruvate + H2O <=> AMP + Phosphoenolpyruvate + Orthophosphate (R00199, EC 2.7.9.2). Catalysed by pyruvate, water dikinase: KPNIH32_15920.
Step 3: Phosphoenolpyruvate => Oxaloacetate. Orthophosphate + Oxaloacetate <=> H2O + Phosphoenolpyruvate + CO2 (R00345, EC 4.1.1.31). Catalysed by phosphoenolpyruvate carboxylase: KPNIH32_00510.
Step 4: Oxaloacetate <=> (S)-Malate. Reaction R00342 (KPNIH32_24930), as in step 10 of module M00009.
Step 5: (S)-Malate <=> Fumarate. Reaction R01082 (KPNIH32_12400, KPNIH32_12565, fumC), as in step 9 of module M00009.
Step 6: Fumarate <=> Succinate. Reaction R02164 (sdhA, sdhB, sdhC, sdhD, KPNIH32_02195, KPNIH32_02190, KPNIH32_02185, KPNIH32_02180), as in step 8 of module M00009.
Step 7: Succinate <=> Succinyl-CoA. Reaction R00405 (KPNIH32_08190, sucC), as in step 7 of module M00009.
Step 8: Succinyl-CoA <=> 2-Oxoglutarate. Reaction R01197. No gene is listed for this step.
Step 9: 2-Oxoglutarate <=> Isocitrate. Reaction R00267 (KPNIH32_10435), as in step 3 of module M00009.
Step 10: Isocitrate => cis-Aconitate. Reaction R01900 (KPNIH32_04485, KPNIH32_11200), as in step 2 of module M00009.
Step 11: cis-Aconitate => Citrate. Reaction R01325 (KPNIH32_04485, KPNIH32_11200), as in step 2 of module M00009.
Step 12: Citrate => (3S)-Citryl-CoA. Reaction R01322. No gene is listed for this step.
Step 13: (3S)-Citryl-CoA => Oxaloacetate + Acetyl-CoA. Reaction R00354. No gene is listed for this step.

Formaldehyde assimilation, serine pathway (module M00346, partly present):
Step 1: Glycine => L-Serine. 5,10-Methylenetetrahydrofolate + Glycine + H2O <=> Tetrahydrofolate + L-Serine (R00945, EC 2.1.2.1). Catalysed by glycine hydroxymethyltransferase: KPNIH32_20545.
Step 2: L-Serine => Hydroxypyruvate. Reaction R00588. No gene is listed for this step.
Step 3: Hydroxypyruvate => D-Glycerate. Reaction R01388. No gene is listed for this step.
Step 4: D-Glycerate => 2-Phospho-D-glycerate. D-Glycerate + ATP <=> 2-Phospho-D-glycerate + ADP (R08572, EC 2.7.1.165). Catalysed by glycerate 2-kinase: KPNIH32_11095.
Step 5: 2-Phospho-D-glycerate <=> Phosphoenolpyruvate. Reaction R00658 (eno), as in step 9 of module M00001.
Step 6: Phosphoenolpyruvate => Oxaloacetate. Reaction R00345 (KPNIH32_00510), as in step 3 of module M00173.
Step 7: Oxaloacetate <=> (S)-Malate. Reaction R00342 (KPNIH32_24930), as in step 10 of module M00009.
Step 8: (S)-Malate => L-Malyl-CoA. Reaction R01256. No gene is listed for this step.
Step 9: L-Malyl-CoA <=> Glyoxylate. Reaction R00473. No gene is listed for this step.
Step 10: Glyoxylate => Glycine. Reaction R00588. No gene is listed for this step.

Further reactions:
  Acetyl-CoA => Malonyl-CoA. ATP + Acetyl-CoA + HCO3- <=> ADP + Orthophosphate + Malonyl-CoA (R00742, EC 6.4.1.2). Catalysed by acetyl-CoA carboxylase, biotin carboxylase subunit: KPNIH32_25040; acetyl-CoA carboxylase carboxyl transferase subunit alpha: KPNIH32_04895; acetyl-CoA carboxylase carboxyl transferase subunit beta: KPNIH32_19395; acetyl-CoA carboxylase biotin carboxyl carrier protein: KPNIH32_25035.
  3-Hydroxypropionyl-CoA => Propenoyl-CoA. 3-Hydroxypropionyl-CoA <=> Propenoyl-CoA + H2O (R03045, EC 4.2.1.17). Catalysed by 3-hydroxyacyl-CoA dehydrogenase / enoyl-CoA hydratase / 3-hydroxybutyryl-CoA epimerase: fadJ (KPNIH32_19480); 3-hydroxyacyl-CoA dehydrogenase / enoyl-CoA hydratase / 3-hydroxybutyryl-CoA epimerase / enoyl-CoA isomerase: fadB (KPNIH32_01015).
  Crotonoyl-CoA <=> (S)-3-Hydroxybutanoyl-CoA. (S)-3-Hydroxybutanoyl-CoA <=> Crotonoyl-CoA + H2O (R03026, EC 4.2.1.17). Catalysed by 3-hydroxyacyl-CoA dehydrogenase / enoyl-CoA hydratase / 3-hydroxybutyryl-CoA epimerase: fadJ; 3-hydroxyacyl-CoA dehydrogenase / enoyl-CoA hydratase / 3-hydroxybutyryl-CoA epimerase / enoyl-CoA isomerase: fadB.
  (S)-3-Hydroxybutanoyl-CoA <=> Acetoacetyl-CoA. (S)-3-Hydroxybutanoyl-CoA + NAD+ <=> Acetoacetyl-CoA + NADH + H+ (R01975, EC 1.1.1.35). Catalysed by 3-hydroxyacyl-CoA dehydrogenase / enoyl-CoA hydratase / 3-hydroxybutyryl-CoA epimerase: fadJ; 3-hydroxyacyl-CoA dehydrogenase / enoyl-CoA hydratase / 3-hydroxybutyryl-CoA epimerase / enoyl-CoA isomerase: fadB.
  Acetoacetyl-CoA <=> Acetyl-CoA. 2 Acetyl-CoA <=> CoA + Acetoacetyl-CoA (R00238, EC 2.3.1.9). Catalysed by acetyl-CoA C-acetyltransferase: KPNIH32_13430, KPNIH32_15345, KPNIH32_22665.
  Hydrogen peroxide => Oxygen. 2 Hydrogen peroxide <=> Oxygen + 2 H2O (R00009, EC 1.11.1.6). Catalysed by catalase: katE (KPNIH32_10985).
  (S)-Malate <=> Pyruvate. (S)-Malate + NAD+ <=> Pyruvate + CO2 + NADH + H+ (R00214, EC 1.1.1.38). Catalysed by malate dehydrogenase (oxaloacetate-decarboxylating): KPNIH32_14290.
  Acetate => Acetyl-CoA. ATP + Acetate + CoA <=> AMP + Diphosphate + Acetyl-CoA (R00235, EC 6.2.1.1). Catalysed by acetyl-CoA synthetase: KPNIH32_01745.
  CO2 => Formate. CO2 + Hydrogen <=> Formate (R12754, EC 1.17.98.5). Catalysed by formate dehydrogenase (hydrogenase) / hydrogen-dependent carbon dioxide reductase: KPNIH32_01765, KPNIH32_01770, KPNIH32_15535.
  10-Formyltetrahydrofolate => 5,10-Methenyltetrahydrofolate. 5,10-Methenyltetrahydrofolate + H2O <=> 10-Formyltetrahydrofolate + H+ (R01655, EC 3.5.4.9). Catalysed by methylenetetrahydrofolate dehydrogenase (NADP+) / methenyltetrahydrofolate cyclohydrolase: KPNIH32_06430.
  5,10-Methenyltetrahydrofolate => 5,10-Methylenetetrahydrofolate. 5,10-Methylenetetrahydrofolate + NADP+ <=> 5,10-Methenyltetrahydrofolate + NADPH (R01220, EC 1.5.1.5). Catalysed by methylenetetrahydrofolate dehydrogenase (NADP+) / methenyltetrahydrofolate cyclohydrolase: KPNIH32_06430.
  5,10-Methylenetetrahydrofolate => 5-Methyltetrahydrofolate. 5-Methyltetrahydrofolate + NAD+ <=> 5,10-Methylenetetrahydrofolate + NADH + H+ (R07168, EC 1.5.1.54). Catalysed by methylenetetrahydrofolate reductase (NADH): metF (KPNIH32_00480).
  3-Oxopropanoate => Acetyl-CoA. 3-Oxopropanoate + CoA + NAD+ <=> Acetyl-CoA + CO2 + NADH + H+ (R00705, EC 1.2.1.18, 1.2.1.27). Catalysed by malonate-semialdehyde dehydrogenase (acetylating) / methylmalonate-semialdehyde dehydrogenase: KPNIH32_02830.
  3-Oxopropanoate => Acetyl-CoA. 3-Oxopropanoate + CoA + NADP+ <=> Acetyl-CoA + CO2 + NADPH + H+ (R00706, EC 1.2.1.18). Catalysed by malonate-semialdehyde dehydrogenase (acetylating) / methylmalonate-semialdehyde dehydrogenase: KPNIH32_02830.
  2-Dehydro-3-deoxy-D-gluconate => 2-Dehydro-3-deoxy-6-phospho-D-gluconate. ATP + 2-Dehydro-3-deoxy-D-gluconate <=> ADP + 2-Dehydro-3-deoxy-6-phospho-D-gluconate (R01541, EC 2.7.1.45). Catalysed by 2-dehydro-3-deoxygluconokinase: KPNIH32_26240, KPNIH32_26450.
  Oxaloacetate => Phosphoenolpyruvate. ATP + Oxaloacetate <=> ADP + Phosphoenolpyruvate + CO2 (R00341, EC 4.1.1.49). Catalysed by phosphoenolpyruvate carboxykinase (ATP): KPNIH32_16590, KPNIH32_25705.
  (S)-Malate <=> Pyruvate + CO2. (S)-Malate + NADP+ <=> Pyruvate + CO2 + NADPH + H+ (R00216, EC 1.1.1.40). Catalysed by malate dehydrogenase (oxaloacetate-decarboxylating)(NADP+): KPNIH32_19880.
  D-Ribose 5-phosphate <=> 5-Phospho-alpha-D-ribose 1-diphosphate. ATP + D-Ribose 5-phosphate <=> AMP + 5-Phospho-alpha-D-ribose 1-diphosphate (R01049, EC 2.7.6.1). Catalysed by ribose-phosphate pyrophosphokinase: KPNIH32_16345.
  2-Oxoglutarate <=> L-Glutamate. L-Glutamate + NADP+ + H2O <=> 2-Oxoglutarate + Ammonia + NADPH + H+ (R00248, EC 1.4.1.3). Catalysed by glutamate dehydrogenase (NAD(P)+): KPNIH32_12270.
  (Z)-But-2-ene-1,2,3-tricarboxylate <=> (2S,3R)-3-Hydroxybutane-1,2,3-tricarboxylate. (2S,3R)-3-Hydroxybutane-1,2,3-tricarboxylate <=> (Z)-But-2-ene-1,2,3-tricarboxylate + H2O (R04425, EC 4.2.1.99). Catalysed by aconitate hydratase 2 / 2-methylisocitrate dehydratase: KPNIH32_04485; aconitate hydratase A / 2-methylisocitrate dehydratase: KPNIH32_11200.
  (S)-3-Hydroxybutanoyl-CoA <=> Acetoacetyl-CoA. (S)-3-Hydroxybutanoyl-CoA + NADP+ <=> Acetoacetyl-CoA + NADPH + H+ (R01976, EC 1.1.1.157). Catalysed by 3-hydroxybutyryl-CoA dehydrogenase: KPNIH32_12190, KPNIH32_15350.
  2-Oxoglutarate => Succinyl-CoA. 2-Oxoglutarate + CoA + NAD+ <=> Succinyl-CoA + CO2 + NADH + H+ (R08549, EC 1.2.1.105). Catalysed by 2-oxoglutarate dehydrogenase E1 component: KPNIH32_08175; dihydrolipoyl dehydrogenase: KPNIH32_04460, KPNIH32_05255; 2-oxoglutarate dehydrogenase E2 component (dihydrolipoamide succinyltransferase): KPNIH32_08180.
  alpha-D-Glucose 6-phosphate <=> beta-D-Fructose 6-phosphate (R02740, EC 5.3.1.9). Catalysed by glucose-6-phosphate isomerase: pgi.
  L-Serine => Ammonia + Pyruvate. L-Serine <=> Pyruvate + Ammonia (R00220, EC 4.3.1.17, 4.3.1.19). Catalysed by L-serine dehydratase: KPNIH32_16840, KPNIH32_22055; threonine dehydratase: KPNIH32_00645, KPNIH32_16645.
  Formate => CO2. Formate + NAD+ <=> H+ + CO2 + NADH (R00519, EC 1.17.1.9). Catalysed by formate dehydrogenase major subunit: KPNIH32_00220, KPNIH32_00225; formate dehydrogenase iron-sulfur subunit: KPNIH32_00215; formate dehydrogenase subunit gamma: KPNIH32_00210.
  D-Gluconic acid => 6-Phospho-D-gluconate. ATP + D-Gluconic acid <=> ADP + 6-Phospho-D-gluconate (R01737, EC 2.7.1.12). Catalysed by gluconokinase: gntK (KPNIH32_25855).
  Formaldehyde => Formate. S-Formylglutathione + H2O <=> Formate + Glutathione (R00527, EC 3.1.2.12). Catalysed by S-formylglutathione hydrolase: KPNIH32_18795.
  Formaldehyde => Formate. S-(Hydroxymethyl)glutathione + NAD+ <=> S-Formylglutathione + NADH + H+ (R06983, EC 1.1.1.284). Catalysed by S-(hydroxymethyl)glutathione dehydrogenase / alcohol dehydrogenase: KPNIH32_14835.

Modules complete in this genome:
  Serine biosynthesis, glycerate-3P => serine (M00020)
  Cysteine biosynthesis, serine => cysteine (M00021)
  Citrate cycle, first carbon oxidation, oxaloacetate => 2-oxoglutarate (M00010)
  Citrate cycle, second carbon oxidation, 2-oxoglutarate => oxaloacetate (M00011)
  Glyoxylate cycle (M00012)
  Glycolysis, core module involving three-carbon compounds (M00002)
  Pentose phosphate pathway (Pentose phosphate cycle) (M00004)
  PRPP biosynthesis, ribose-5P => PRPP (M00005)
  Pentose phosphate pathway, oxidative phase, glucose-6P => ribulose-5P (M00006)
  Glycolysis (Embden-Meyerhof pathway), glucose => pyruvate (M00001)
  Pentose phosphate pathway, non-oxidative phase, fructose-6P => ribose-5P (M00007)
  Entner-Doudoroff pathway, glucose-6P => glyceraldehyde-3P + pyruvate (M00008)
  Citrate cycle (TCA cycle, Krebs cycle) (M00009)
  Glycine cleavage system (M00621)
  Phosphate acetyltransferase-acetate kinase pathway, acetyl-CoA => acetate (M00579)
  CAM (Crassulacean acid metabolism), dark (M00168)
  Pyruvate oxidation, pyruvate => acetyl-CoA (M00307)
